Cardiolipin Biosynthesis CL(i-14:0/16:0/i-16:0/i-17:0) (PW237553)

Organism: Homo sapiens
Category: Metabolic

Description:
Cardiolipin (CL) is an important component of the inner mitochondrial membrane where it constitutes about 20% of the total lipid composition. It is essential for the optimal function of numerous enzymes that are involved in mitochondrial energy metabolism (Wikipedia). Cardiolipin biosynthesis occurs mainly in the mitochondria, but there also exists an alternative synthesis route for CDP-diacylglycerol that takes place in the endoplasmic reticulum. This second route may supplement this pathway. All membrane-localized enzymes are coloured dark green in the image. First, dihydroxyacetone phosphate (or glycerone phosphate) from glycolysis is used by the cytosolic enzyme glycerol-3-phosphate dehydrogenase [NAD(+)] to synthesize sn-glycerol 3-phosphate. Second, the mitochondrial outer membrane enzyme glycerol-3-phosphate acyltransferase esterifies an acyl-group to the sn-1 position of sn-glycerol 3-phosphate to form 1-acyl-sn-glycerol 3-phosphate (lysophosphatidic acid or LPA). Third, the enzyme 1-acyl-sn-glycerol-3-phosphate acyltransferase converts LPA into phosphatidic acid (PA or 1,2-diacyl-sn-glycerol 3-phosphate) by esterifying an acyl-group to the sn-2 position of the glycerol backbone. PA is then transferred to the inner mitochondrial membrane to continue cardiolipin synthesis. Fourth, magnesium-dependent phosphatidate cytidylyltransferase catalyzes the conversion of PA into CDP-diacylglycerol. Fifth, CDP-diacylglycerol--glycerol-3-phosphate 3-phosphatidyltransferase synthesizes phosphatidylglycerophosphate (PGP). Sixth, phosphatidylglycerophosphatase and protein-tyrosine phosphatase dephosphorylates PGP to form phosphatidylglycerol (PG). Last, cardiolipin synthase catalyzes the synthesis of cardiolipin by transferring a phosphatidyl group from a second CDP-diacylglycerol to PG. It requires a divalent metal cation cofactor.

Reactions among these elements:
1. Dihydroxyacetone phosphate + NADH => Glycerol 3-phosphate + NAD; catalyst: Glycerol-3-phosphate dehydrogenase [NAD(+)], cytoplasmic (GPD1)
2. Isotetradecanoyl-CoA + Glycerol 3-phosphate => Coenzyme A + LysoPA(i-14:0/0:0); catalyst: Glycerol-3-phosphate acyltransferase (GPAM)

Proteins:
Glycerol-3-phosphate dehydrogenase [NAD(+)], cytoplasmic (GPD1, P21695); 1-Acyl-sn-glycerol-3-phosphate acyltransferase epsilon (AGPAT5, Q9NUQ2); Phosphatidate cytidylyltransferase 2 (CDS2, O95674); CDP-diacylglycerol--glycerol-3-phosphate 3-phosphatidyltransferase, mitochondrial (PGS1, Q32NB8); Phosphatidylglycerophosphatase and protein-tyrosine phosphatase 1 (PTPMT1, Q8WUK0); Cardiolipin synthase (CRLS1, Q9UJA2); Glycerol-3-phosphate acyltransferase

Genes in the diagram:
GPAM

Metabolites:
CDP-DG(i-16:0/i-17:0); Coenzyme A; Cytidine monophosphate; Cytidine triphosphate; Dihydroxyacetone phosphate; Glycerol 3-phosphate; Hydrogen Ion; Isotetradecanoyl-CoA; LysoPA(i-14:0/0:0); NAD; NADH; PG(16:0/16:0); Phosphate; Pyrophosphate; Water

References:
PMID 16678169, PMID 21173190, PMID 22409430, PMID 16460752